Murein Recycling in Desulfomicrobium orale DSM 12838
Subsystem of EMBL GEMs Desulfomicrobium orale DSM 12838, a genome-scale metabolic model of Desulfomicrobium orale DSM 12838. It holds 13 reactions and 14 genes.
The model file names no subsystems; reactions are grouped by the subsystem or pathway that their identifiers have in BiGG, VMH, KEGG or MetaCyc, so a group may be only a fragment of its pathway.

1. Murein D,D-endopeptidase (murein4px4px4p) (periplasm)
   H2O + Three disacharide linked murein units (tetrapeptide crosslinked tetrapeptide (A2pm->D-ala) & tetrapeptide corsslinked tetrapeptide (A2pm->D-ala)) (middle of chain) -> Three disacharide linked murein units (tetrapeptide crosslinked tetrapeptide (A2pm->D-ala), one uncrosslinked tetrapaptide) (middle of chain)  (periplasm)

2. Murein lytic transglycosylase (murein4px4p4p) (periplasm)
   Three disacharide linked murein units (tetrapeptide crosslinked tetrapeptide (A2pm->D-ala), one uncrosslinked tetrapaptide) (middle of chain) -> N-Acetyl-D-glucosamine(anhydrous)N-Acetylmuramyl-tetrapeptide + Two disacharide linked murein units, tetrapeptide corsslinked tetrapeptide (A2pm->D-ala) (middle of chain)  (periplasm)
   Genes: WP_066604779.1 or WP_066605052.1 or WP_083517962.1

3. N-Acetyl-D-glucosamine(anhydrous)N-Acetylmuramyl-tetrapeptide amidase (periplasm)
   N-Acetyl-D-glucosamine(anhydrous)N-Acetylmuramyl-tetrapeptide + H2O -> L-alanine-D-glutamate-meso-2,6-diaminoheptanedioate-D-alanine + N-Acetyl-D-glucosamine(anhydrous)N-Acetylmuramic acid  (periplasm)
   Genes: WP_083517869.1

4. Tetrapeptide (LalaDgluMdapDala) transport via ABC system (periplasm)
   ATP [cytosol] + H2O [cytosol] + L-alanine-D-glutamate-meso-2,6-diaminoheptanedioate-D-alanine [periplasm] -> L-alanine-D-glutamate-meso-2,6-diaminoheptanedioate-D-alanine [cytosol] + ADP [cytosol] + H+ [cytosol] + Phosphate [cytosol]
   Genes: WP_066602403.1 and WP_066602406.1 and WP_066602407.1 and WP_066607867.1 and WP_066607870.1

5. Tetrapeptide L,D-carboxypeptidase
   L-alanine-D-glutamate-meso-2,6-diaminoheptanedioate-D-alanine + H2O -> L-alanine-D-glutamate-meso-2,6-diaminoheptanedioate + D-Alanine  (cytosol)

6. UDP-N-acetylmuramate:L-alanyl-gamma-D-glutamyl-meso-diaminopimelate ligase
   L-alanine-D-glutamate-meso-2,6-diaminoheptanedioate + ATP + UDP-N-acetylmuramate -> ADP + H+ + Phosphate + UDP-N-acetylmuramoyl-L-alanyl-D-gamma-glutamyl-meso-2,6-diaminopimelate  (cytosol)

7. Murein D,D-endopeptidase (murein4px4p) (periplasm)
   H2O + Two disacharide linked murein units, tetrapeptide corsslinked tetrapeptide (A2pm->D-ala) (middle of chain) -> Two linked disacharide tetrapeptide murein units (uncrosslinked, middle of chain)  (periplasm)

8. Murein lytic transglycosylase (murein4p4p) (periplasm)
   Two linked disacharide tetrapeptide murein units (uncrosslinked, middle of chain) -> 2 N-Acetyl-D-glucosamine(anhydrous)N-Acetylmuramyl-tetrapeptide  (periplasm)
   Genes: WP_066604779.1 or WP_066605052.1 or WP_083517962.1

9. Murein L,D-endopeptidase (murein3px3p) (periplasm)
   H2O + Two disacharide linked murein units, tripeptide crosslinked tripeptide (A2pm->A2pm) (middle of chain) -> Two linked disacharide tripeptide murein units (uncrosslinked, middle of chain)  (periplasm)
   Genes: WP_066601936.1 or WP_066603248.1 or WP_066603495.1 or WP_083517837.1 or WP_083517855.1

10. Murein lytic transglycosylase (murein3p3p) (periplasm)
   Two linked disacharide tripeptide murein units (uncrosslinked, middle of chain) -> 2 N-Acetyl-D-glucosamine(anhydrous)N-Acetylmuramyl-tripeptide  (periplasm)
   Genes: WP_066604779.1 or WP_066605052.1 or WP_083517962.1

11. N-Acetyl-D-glucosamine(anhydrous)N-Acetylmuramyl-tripeptide amidase (periplasm)
   N-Acetyl-D-glucosamine(anhydrous)N-Acetylmuramyl-tripeptide + H2O -> L-alanine-D-glutamate-meso-2,6-diaminoheptanedioate + N-Acetyl-D-glucosamine(anhydrous)N-Acetylmuramic acid  (periplasm)
   Genes: WP_083517869.1

12. Murein L,D-endopeptidase (murein5px3p) (periplasm)
   H2O + Two disacharide linked murein units, pentapeptide corsslinked tripeptide (A2pm->A2pm) (middle of chain) -> Two linked disacharide pentapeptide and tripeptide murein units (uncrosslinked, middle of chain)  (periplasm)
   Genes: WP_066601936.1 or WP_066603248.1 or WP_066603495.1 or WP_083517837.1 or WP_083517855.1

13. Murein lytic transglycosylase (murein4p3p) (periplasm)
   Two linked disacharide tetrapeptide and tripeptide murein units (uncrosslinked, middle of chain) -> N-Acetyl-D-glucosamine(anhydrous)N-Acetylmuramyl-tripeptide + N-Acetyl-D-glucosamine(anhydrous)N-Acetylmuramyl-tetrapeptide  (periplasm)
   Genes: WP_066604779.1 or WP_066605052.1 or WP_083517962.1